One subsystem of The Consensus Genome-Scale Metabolic Model of Yeast (kaistsystemsbiology/MEResource), a genome-scale metabolic model of Saccharomyces cerevisiae S288C: 1104 reactions and 145 genes (part 3 of 7).
The model file names no subsystems; reactions are grouped by the subsystem or pathway that their identifiers have in BiGG, VMH, KEGG or MetaCyc, so a group may be only a fragment of its pathway.

reaction | equation | compartment | EC | gene rule | PMID
inositolphosphotransferase (PI (1-16:1, 2-16:1) MIPC-B (C24)) | mannosylinositol phosphorylceramide B (C24) [Golgi] + 1-phosphatidyl-1D-myo-inositol (1-16:1, 2-16:1) [Golgi membrane] -> inositol phosphomannosylinositol phosphoceramide B (C24) [Golgi] + diglyceride (1-16:1, 2-16:1) [Golgi membrane] | several | 2.-.-.- | IPT1 [YDR072C] | 18296751, 9368028
inositolphosphotransferase (PI (1-16:1, 2-16:1) MIPC-B (C26)) | mannosylinositol phosphorylceramide B (C26) [Golgi] + 1-phosphatidyl-1D-myo-inositol (1-16:1, 2-16:1) [Golgi membrane] -> inositol phosphomannosylinositol phosphoceramide B (C26) [Golgi] + diglyceride (1-16:1, 2-16:1) [Golgi membrane] | several | 2.-.-.- | IPT1 [YDR072C] | 18296751, 9368028
inositolphosphotransferase (PI (1-16:1, 2-16:1) MIPC-C (C24)) | mannosylinositol phosphorylceramide C (C24) [Golgi] + 1-phosphatidyl-1D-myo-inositol (1-16:1, 2-16:1) [Golgi membrane] -> inositol phosphomannosylinositol phosphoceramide C (C24) [Golgi] + diglyceride (1-16:1, 2-16:1) [Golgi membrane] | several | 2.-.-.- | IPT1 [YDR072C] | 18296751, 9368028
inositolphosphotransferase (PI (1-16:1, 2-16:1) MIPC-C (C26)) | mannosylinositol phosphorylceramide C (C26) [Golgi] + 1-phosphatidyl-1D-myo-inositol (1-16:1, 2-16:1) [Golgi membrane] -> inositol phosphomannosylinositol phosphoceramide C (C26) [Golgi] + diglyceride (1-16:1, 2-16:1) [Golgi membrane] | several | 2.-.-.- | IPT1 [YDR072C] | 18296751, 9368028
inositolphosphotransferase (PI (1-16:1, 2-16:1) MIPC-D (C24)) | mannosylinositol phosphorylceramide D (C24) [Golgi] + 1-phosphatidyl-1D-myo-inositol (1-16:1, 2-16:1) [Golgi membrane] -> inositol phosphomannosylinositol phosphoceramide D (C24) [Golgi] + diglyceride (1-16:1, 2-16:1) [Golgi membrane] | several | 2.-.-.- | IPT1 [YDR072C] | 18296751, 9368028
inositolphosphotransferase (PI (1-16:1, 2-16:1) MIPC-D (C26)) | mannosylinositol phosphorylceramide D (C26) [Golgi] + 1-phosphatidyl-1D-myo-inositol (1-16:1, 2-16:1) [Golgi membrane] -> inositol phosphomannosylinositol phosphoceramide D (C26) [Golgi] + diglyceride (1-16:1, 2-16:1) [Golgi membrane] | several | 2.-.-.- | IPT1 [YDR072C] | 18296751, 9368028
IPC synthase (PI (1-16:1, 2-16:1) ceramide-1 (C24)) | ceramide-1 (C24) [Golgi] + 1-phosphatidyl-1D-myo-inositol (1-16:1, 2-16:1) [Golgi membrane] -> inositol-P-ceramide A (C24) [Golgi] + diglyceride (1-16:1, 2-16:1) [Golgi membrane] | several | 2.-.-.- | KEI1 [YDR367W] and AUR1 [YKL004W] | 18296751, 9092515
IPC synthase (PI (1-16:1, 2-16:1) ceramide-1 (C26)) | ceramide-1 (C26) [Golgi] + 1-phosphatidyl-1D-myo-inositol (1-16:1, 2-16:1) [Golgi membrane] -> inositol-P-ceramide A (C26) [Golgi] + diglyceride (1-16:1, 2-16:1) [Golgi membrane] | several | 2.-.-.- | KEI1 [YDR367W] and AUR1 [YKL004W] | 18296751, 9092515
IPC synthase (PI (1-16:1, 2-16:1) ceramide-2 (C24)) | ceramide-2 (C24) [Golgi] + 1-phosphatidyl-1D-myo-inositol (1-16:1, 2-16:1) [Golgi membrane] -> inositol-P-ceramide B (C24) [Golgi] + diglyceride (1-16:1, 2-16:1) [Golgi membrane] | several | 2.-.-.- | KEI1 [YDR367W] and AUR1 [YKL004W] | 18296751, 9092515
IPC synthase (PI (1-16:1, 2-16:1) ceramide-2 (C26)) | ceramide-2 (C26) [Golgi] + 1-phosphatidyl-1D-myo-inositol (1-16:1, 2-16:1) [Golgi membrane] -> inositol-P-ceramide B (C26) [Golgi] + diglyceride (1-16:1, 2-16:1) [Golgi membrane] | several | 2.-.-.- | KEI1 [YDR367W] and AUR1 [YKL004W] | 18296751, 9092515
IPC synthase (PI (1-16:1, 2-16:1) ceramide-4 (C24)) | ceramide-4 (C24) [Golgi] + 1-phosphatidyl-1D-myo-inositol (1-16:1, 2-16:1) [Golgi membrane] -> inositol-P-ceramide D (C24) [Golgi] + diglyceride (1-16:1, 2-16:1) [Golgi membrane] | several | 2.-.-.- | KEI1 [YDR367W] and AUR1 [YKL004W] | 18296751, 9092515
IPC synthase (PI (1-16:1, 2-16:1) ceramide-4 (C26)) | ceramide-4 (C26) [Golgi] + 1-phosphatidyl-1D-myo-inositol (1-16:1, 2-16:1) [Golgi membrane] -> inositol-P-ceramide D (C26) [Golgi] + diglyceride (1-16:1, 2-16:1) [Golgi membrane] | several | 2.-.-.- | KEI1 [YDR367W] and AUR1 [YKL004W] | 18296751, 9092515
1-phosphatidyl-1D-myo-inositol (1-16:1, 2-16:1) transport, ER membrane-vacuolar membrane | 1-phosphatidyl-1D-myo-inositol (1-16:1, 2-16:1) [endoplasmic reticulum membrane] <-> 1-phosphatidyl-1D-myo-inositol (1-16:1, 2-16:1) [vacuolar membrane] | several | - | - | -
1-phosphatidyl-1D-myo-inositol (1-16:1, 2-16:1) transport, ER membrane-cell envelope | 1-phosphatidyl-1D-myo-inositol (1-16:1, 2-16:1) [endoplasmic reticulum membrane] <-> 1-phosphatidyl-1D-myo-inositol (1-16:1, 2-16:1) [cell envelope] | several | - | - | -
1-phosphatidyl-1D-myo-inositol (1-16:1, 2-16:1) transport, ER membrane-nucleus | 1-phosphatidyl-1D-myo-inositol (1-16:1, 2-16:1) [endoplasmic reticulum membrane] <-> 1-phosphatidyl-1D-myo-inositol (1-16:1, 2-16:1) [nucleus] | several | - | - | -
1-phosphatidyl-1D-myo-inositol (1-18:0, 2-16:1) transport, cytoplasm-ER membrane | 1-phosphatidyl-1D-myo-inositol (1-18:0, 2-16:1) [cytoplasm] <-> 1-phosphatidyl-1D-myo-inositol (1-18:0, 2-16:1) [endoplasmic reticulum membrane] | several | - | - | -
1-phosphatidyl-1D-myo-inositol (1-18:0, 2-16:1) transport, ER membrane-Golgi membrane | 1-phosphatidyl-1D-myo-inositol (1-18:0, 2-16:1) [endoplasmic reticulum membrane] <-> 1-phosphatidyl-1D-myo-inositol (1-18:0, 2-16:1) [Golgi membrane] | several | - | - | -
inositolphosphotransferase (PI (1-18:0, 2-16:1) MIPC-A (C24)) | mannosylinositol phosphorylceramide A (C24) [Golgi] + 1-phosphatidyl-1D-myo-inositol (1-18:0, 2-16:1) [Golgi membrane] -> inositol phosphomannosylinositol phosphoceramide A (C24) [Golgi] + diglyceride (1-18:0, 2-16:1) [Golgi membrane] | several | 2.-.-.- | IPT1 [YDR072C] | 18296751, 9368028
inositolphosphotransferase (PI (1-18:0, 2-16:1) MIPC-A (C26)) | mannosylinositol phosphorylceramide A (C26) [Golgi] + 1-phosphatidyl-1D-myo-inositol (1-18:0, 2-16:1) [Golgi membrane] -> inositol phosphomannosylinositol phosphoceramide A (C26) [Golgi] + diglyceride (1-18:0, 2-16:1) [Golgi membrane] | several | 2.-.-.- | IPT1 [YDR072C] | 18296751, 9368028
inositolphosphotransferase (PI (1-18:0, 2-16:1) MIPC-B' (C24)) | mannosylinositol phosphorylceramide B' (C24) [Golgi] + 1-phosphatidyl-1D-myo-inositol (1-18:0, 2-16:1) [Golgi membrane] -> inositol phosphomannosylinositol phosphoceramide B' (C24) [Golgi] + diglyceride (1-18:0, 2-16:1) [Golgi membrane] | several | 2.-.-.- | IPT1 [YDR072C] | 18296751, 9368028
inositolphosphotransferase (PI (1-18:0, 2-16:1) MIPC-B' (C26)) | mannosylinositol phosphorylceramide B' (C26) [Golgi] + 1-phosphatidyl-1D-myo-inositol (1-18:0, 2-16:1) [Golgi membrane] -> inositol phosphomannosylinositol phosphoceramide B' (C26) [Golgi] + diglyceride (1-18:0, 2-16:1) [Golgi membrane] | several | 2.-.-.- | IPT1 [YDR072C] | 18296751, 9368028
inositolphosphotransferase (PI (1-18:0, 2-16:1) MIPC-B (C24)) | mannosylinositol phosphorylceramide B (C24) [Golgi] + 1-phosphatidyl-1D-myo-inositol (1-18:0, 2-16:1) [Golgi membrane] -> inositol phosphomannosylinositol phosphoceramide B (C24) [Golgi] + diglyceride (1-18:0, 2-16:1) [Golgi membrane] | several | 2.-.-.- | IPT1 [YDR072C] | 18296751, 9368028
inositolphosphotransferase (PI (1-18:0, 2-16:1) MIPC-B (C26)) | mannosylinositol phosphorylceramide B (C26) [Golgi] + 1-phosphatidyl-1D-myo-inositol (1-18:0, 2-16:1) [Golgi membrane] -> inositol phosphomannosylinositol phosphoceramide B (C26) [Golgi] + diglyceride (1-18:0, 2-16:1) [Golgi membrane] | several | 2.-.-.- | IPT1 [YDR072C] | 18296751, 9368028
inositolphosphotransferase (PI (1-18:0, 2-16:1) MIPC-C (C24)) | mannosylinositol phosphorylceramide C (C24) [Golgi] + 1-phosphatidyl-1D-myo-inositol (1-18:0, 2-16:1) [Golgi membrane] -> inositol phosphomannosylinositol phosphoceramide C (C24) [Golgi] + diglyceride (1-18:0, 2-16:1) [Golgi membrane] | several | 2.-.-.- | IPT1 [YDR072C] | 18296751, 9368028
inositolphosphotransferase (PI (1-18:0, 2-16:1) MIPC-C (C26)) | mannosylinositol phosphorylceramide C (C26) [Golgi] + 1-phosphatidyl-1D-myo-inositol (1-18:0, 2-16:1) [Golgi membrane] -> inositol phosphomannosylinositol phosphoceramide C (C26) [Golgi] + diglyceride (1-18:0, 2-16:1) [Golgi membrane] | several | 2.-.-.- | IPT1 [YDR072C] | 18296751, 9368028
inositolphosphotransferase (PI (1-18:0, 2-16:1) MIPC-D (C24)) | mannosylinositol phosphorylceramide D (C24) [Golgi] + 1-phosphatidyl-1D-myo-inositol (1-18:0, 2-16:1) [Golgi membrane] -> inositol phosphomannosylinositol phosphoceramide D (C24) [Golgi] + diglyceride (1-18:0, 2-16:1) [Golgi membrane] | several | 2.-.-.- | IPT1 [YDR072C] | 18296751, 9368028
inositolphosphotransferase (PI (1-18:0, 2-16:1) MIPC-D (C26)) | mannosylinositol phosphorylceramide D (C26) [Golgi] + 1-phosphatidyl-1D-myo-inositol (1-18:0, 2-16:1) [Golgi membrane] -> inositol phosphomannosylinositol phosphoceramide D (C26) [Golgi] + diglyceride (1-18:0, 2-16:1) [Golgi membrane] | several | 2.-.-.- | IPT1 [YDR072C] | 18296751, 9368028
IPC synthase (PI (1-18:0, 2-16:1) ceramide-1 (C24)) | ceramide-1 (C24) [Golgi] + 1-phosphatidyl-1D-myo-inositol (1-18:0, 2-16:1) [Golgi membrane] -> inositol-P-ceramide A (C24) [Golgi] + diglyceride (1-18:0, 2-16:1) [Golgi membrane] | several | 2.-.-.- | KEI1 [YDR367W] and AUR1 [YKL004W] | 18296751, 9092515
IPC synthase (PI (1-18:0, 2-16:1) ceramide-1 (C26)) | ceramide-1 (C26) [Golgi] + 1-phosphatidyl-1D-myo-inositol (1-18:0, 2-16:1) [Golgi membrane] -> inositol-P-ceramide A (C26) [Golgi] + diglyceride (1-18:0, 2-16:1) [Golgi membrane] | several | 2.-.-.- | KEI1 [YDR367W] and AUR1 [YKL004W] | 18296751, 9092515
IPC synthase (PI (1-18:0, 2-16:1) ceramide-2 (C24)) | ceramide-2 (C24) [Golgi] + 1-phosphatidyl-1D-myo-inositol (1-18:0, 2-16:1) [Golgi membrane] -> inositol-P-ceramide B (C24) [Golgi] + diglyceride (1-18:0, 2-16:1) [Golgi membrane] | several | 2.-.-.- | KEI1 [YDR367W] and AUR1 [YKL004W] | 18296751, 9092515
IPC synthase (PI (1-18:0, 2-16:1) ceramide-2 (C26)) | ceramide-2 (C26) [Golgi] + 1-phosphatidyl-1D-myo-inositol (1-18:0, 2-16:1) [Golgi membrane] -> inositol-P-ceramide B (C26) [Golgi] + diglyceride (1-18:0, 2-16:1) [Golgi membrane] | several | 2.-.-.- | KEI1 [YDR367W] and AUR1 [YKL004W] | 18296751, 9092515
IPC synthase (PI (1-18:0, 2-16:1) ceramide-4 (C24)) | ceramide-4 (C24) [Golgi] + 1-phosphatidyl-1D-myo-inositol (1-18:0, 2-16:1) [Golgi membrane] -> inositol-P-ceramide D (C24) [Golgi] + diglyceride (1-18:0, 2-16:1) [Golgi membrane] | several | 2.-.-.- | KEI1 [YDR367W] and AUR1 [YKL004W] | 18296751, 9092515
IPC synthase (PI (1-18:0, 2-16:1) ceramide-4 (C26)) | ceramide-4 (C26) [Golgi] + 1-phosphatidyl-1D-myo-inositol (1-18:0, 2-16:1) [Golgi membrane] -> inositol-P-ceramide D (C26) [Golgi] + diglyceride (1-18:0, 2-16:1) [Golgi membrane] | several | 2.-.-.- | KEI1 [YDR367W] and AUR1 [YKL004W] | 18296751, 9092515
1-phosphatidyl-1D-myo-inositol (1-18:0, 2-16:1) transport, ER membrane-vacuolar membrane | 1-phosphatidyl-1D-myo-inositol (1-18:0, 2-16:1) [endoplasmic reticulum membrane] <-> 1-phosphatidyl-1D-myo-inositol (1-18:0, 2-16:1) [vacuolar membrane] | several | - | - | -
1-phosphatidyl-1D-myo-inositol (1-18:0, 2-16:1) transport, ER membrane-cell envelope | 1-phosphatidyl-1D-myo-inositol (1-18:0, 2-16:1) [endoplasmic reticulum membrane] <-> 1-phosphatidyl-1D-myo-inositol (1-18:0, 2-16:1) [cell envelope] | several | - | - | -
1-phosphatidyl-1D-myo-inositol (1-18:0, 2-16:1) transport, ER membrane-nucleus | 1-phosphatidyl-1D-myo-inositol (1-18:0, 2-16:1) [endoplasmic reticulum membrane] <-> 1-phosphatidyl-1D-myo-inositol (1-18:0, 2-16:1) [nucleus] | several | - | - | -
1-phosphatidyl-1D-myo-inositol (1-18:1, 2-16:1) transport, cytoplasm-ER membrane | 1-phosphatidyl-1D-myo-inositol (1-18:1, 2-16:1) [cytoplasm] <-> 1-phosphatidyl-1D-myo-inositol (1-18:1, 2-16:1) [endoplasmic reticulum membrane] | several | - | - | -
1-phosphatidyl-1D-myo-inositol (1-18:1, 2-16:1) transport, ER membrane-Golgi membrane | 1-phosphatidyl-1D-myo-inositol (1-18:1, 2-16:1) [endoplasmic reticulum membrane] <-> 1-phosphatidyl-1D-myo-inositol (1-18:1, 2-16:1) [Golgi membrane] | several | - | - | -
inositolphosphotransferase (PI (1-18:1, 2-16:1) MIPC-A (C24)) | mannosylinositol phosphorylceramide A (C24) [Golgi] + 1-phosphatidyl-1D-myo-inositol (1-18:1, 2-16:1) [Golgi membrane] -> inositol phosphomannosylinositol phosphoceramide A (C24) [Golgi] + diglyceride (1-18:1, 2-16:1) [Golgi membrane] | several | 2.-.-.- | IPT1 [YDR072C] | 18296751, 9368028
inositolphosphotransferase (PI (1-18:1, 2-16:1) MIPC-A (C26)) | mannosylinositol phosphorylceramide A (C26) [Golgi] + 1-phosphatidyl-1D-myo-inositol (1-18:1, 2-16:1) [Golgi membrane] -> inositol phosphomannosylinositol phosphoceramide A (C26) [Golgi] + diglyceride (1-18:1, 2-16:1) [Golgi membrane] | several | 2.-.-.- | IPT1 [YDR072C] | 18296751, 9368028
inositolphosphotransferase (PI (1-18:1, 2-16:1) MIPC-B' (C24)) | mannosylinositol phosphorylceramide B' (C24) [Golgi] + 1-phosphatidyl-1D-myo-inositol (1-18:1, 2-16:1) [Golgi membrane] -> inositol phosphomannosylinositol phosphoceramide B' (C24) [Golgi] + diglyceride (1-18:1, 2-16:1) [Golgi membrane] | several | 2.-.-.- | IPT1 [YDR072C] | 18296751, 9368028
inositolphosphotransferase (PI (1-18:1, 2-16:1) MIPC-B' (C26)) | mannosylinositol phosphorylceramide B' (C26) [Golgi] + 1-phosphatidyl-1D-myo-inositol (1-18:1, 2-16:1) [Golgi membrane] -> inositol phosphomannosylinositol phosphoceramide B' (C26) [Golgi] + diglyceride (1-18:1, 2-16:1) [Golgi membrane] | several | 2.-.-.- | IPT1 [YDR072C] | 18296751, 9368028
inositolphosphotransferase (PI (1-18:1, 2-16:1) MIPC-B (C24)) | mannosylinositol phosphorylceramide B (C24) [Golgi] + 1-phosphatidyl-1D-myo-inositol (1-18:1, 2-16:1) [Golgi membrane] -> inositol phosphomannosylinositol phosphoceramide B (C24) [Golgi] + diglyceride (1-18:1, 2-16:1) [Golgi membrane] | several | 2.-.-.- | IPT1 [YDR072C] | 18296751, 9368028
inositolphosphotransferase (PI (1-18:1, 2-16:1) MIPC-B (C26)) | mannosylinositol phosphorylceramide B (C26) [Golgi] + 1-phosphatidyl-1D-myo-inositol (1-18:1, 2-16:1) [Golgi membrane] -> inositol phosphomannosylinositol phosphoceramide B (C26) [Golgi] + diglyceride (1-18:1, 2-16:1) [Golgi membrane] | several | 2.-.-.- | IPT1 [YDR072C] | 18296751, 9368028
inositolphosphotransferase (PI (1-18:1, 2-16:1) MIPC-C (C24)) | mannosylinositol phosphorylceramide C (C24) [Golgi] + 1-phosphatidyl-1D-myo-inositol (1-18:1, 2-16:1) [Golgi membrane] -> inositol phosphomannosylinositol phosphoceramide C (C24) [Golgi] + diglyceride (1-18:1, 2-16:1) [Golgi membrane] | several | 2.-.-.- | IPT1 [YDR072C] | 18296751, 9368028
inositolphosphotransferase (PI (1-18:1, 2-16:1) MIPC-C (C26)) | mannosylinositol phosphorylceramide C (C26) [Golgi] + 1-phosphatidyl-1D-myo-inositol (1-18:1, 2-16:1) [Golgi membrane] -> inositol phosphomannosylinositol phosphoceramide C (C26) [Golgi] + diglyceride (1-18:1, 2-16:1) [Golgi membrane] | several | 2.-.-.- | IPT1 [YDR072C] | 18296751, 9368028
inositolphosphotransferase (PI (1-18:1, 2-16:1) MIPC-D (C24)) | mannosylinositol phosphorylceramide D (C24) [Golgi] + 1-phosphatidyl-1D-myo-inositol (1-18:1, 2-16:1) [Golgi membrane] -> inositol phosphomannosylinositol phosphoceramide D (C24) [Golgi] + diglyceride (1-18:1, 2-16:1) [Golgi membrane] | several | 2.-.-.- | IPT1 [YDR072C] | 18296751, 9368028
inositolphosphotransferase (PI (1-18:1, 2-16:1) MIPC-D (C26)) | mannosylinositol phosphorylceramide D (C26) [Golgi] + 1-phosphatidyl-1D-myo-inositol (1-18:1, 2-16:1) [Golgi membrane] -> inositol phosphomannosylinositol phosphoceramide D (C26) [Golgi] + diglyceride (1-18:1, 2-16:1) [Golgi membrane] | several | 2.-.-.- | IPT1 [YDR072C] | 18296751, 9368028
IPC synthase (PI (1-18:1, 2-16:1) ceramide-1 (C24)) | ceramide-1 (C24) [Golgi] + 1-phosphatidyl-1D-myo-inositol (1-18:1, 2-16:1) [Golgi membrane] -> inositol-P-ceramide A (C24) [Golgi] + diglyceride (1-18:1, 2-16:1) [Golgi membrane] | several | 2.-.-.- | KEI1 [YDR367W] and AUR1 [YKL004W] | 18296751, 9092515
IPC synthase (PI (1-18:1, 2-16:1) ceramide-1 (C26)) | ceramide-1 (C26) [Golgi] + 1-phosphatidyl-1D-myo-inositol (1-18:1, 2-16:1) [Golgi membrane] -> inositol-P-ceramide A (C26) [Golgi] + diglyceride (1-18:1, 2-16:1) [Golgi membrane] | several | 2.-.-.- | KEI1 [YDR367W] and AUR1 [YKL004W] | 18296751, 9092515
IPC synthase (PI (1-18:1, 2-16:1) ceramide-2 (C24)) | ceramide-2 (C24) [Golgi] + 1-phosphatidyl-1D-myo-inositol (1-18:1, 2-16:1) [Golgi membrane] -> inositol-P-ceramide B (C24) [Golgi] + diglyceride (1-18:1, 2-16:1) [Golgi membrane] | several | 2.-.-.- | KEI1 [YDR367W] and AUR1 [YKL004W] | 18296751, 9092515
IPC synthase (PI (1-18:1, 2-16:1) ceramide-2 (C26)) | ceramide-2 (C26) [Golgi] + 1-phosphatidyl-1D-myo-inositol (1-18:1, 2-16:1) [Golgi membrane] -> inositol-P-ceramide B (C26) [Golgi] + diglyceride (1-18:1, 2-16:1) [Golgi membrane] | several | 2.-.-.- | KEI1 [YDR367W] and AUR1 [YKL004W] | 18296751, 9092515
IPC synthase (PI (1-18:1, 2-16:1) ceramide-4 (C24)) | ceramide-4 (C24) [Golgi] + 1-phosphatidyl-1D-myo-inositol (1-18:1, 2-16:1) [Golgi membrane] -> inositol-P-ceramide D (C24) [Golgi] + diglyceride (1-18:1, 2-16:1) [Golgi membrane] | several | 2.-.-.- | KEI1 [YDR367W] and AUR1 [YKL004W] | 18296751, 9092515
IPC synthase (PI (1-18:1, 2-16:1) ceramide-4 (C26)) | ceramide-4 (C26) [Golgi] + 1-phosphatidyl-1D-myo-inositol (1-18:1, 2-16:1) [Golgi membrane] -> inositol-P-ceramide D (C26) [Golgi] + diglyceride (1-18:1, 2-16:1) [Golgi membrane] | several | 2.-.-.- | KEI1 [YDR367W] and AUR1 [YKL004W] | 18296751, 9092515
1-phosphatidyl-1D-myo-inositol (1-18:1, 2-16:1) transport, ER membrane-vacuolar membrane | 1-phosphatidyl-1D-myo-inositol (1-18:1, 2-16:1) [endoplasmic reticulum membrane] <-> 1-phosphatidyl-1D-myo-inositol (1-18:1, 2-16:1) [vacuolar membrane] | several | - | - | -
1-phosphatidyl-1D-myo-inositol (1-18:1, 2-16:1) transport, ER membrane-cell envelope | 1-phosphatidyl-1D-myo-inositol (1-18:1, 2-16:1) [endoplasmic reticulum membrane] <-> 1-phosphatidyl-1D-myo-inositol (1-18:1, 2-16:1) [cell envelope] | several | - | - | -
1-phosphatidyl-1D-myo-inositol (1-18:1, 2-16:1) transport, ER membrane-nucleus | 1-phosphatidyl-1D-myo-inositol (1-18:1, 2-16:1) [endoplasmic reticulum membrane] <-> 1-phosphatidyl-1D-myo-inositol (1-18:1, 2-16:1) [nucleus] | several | - | - | -
1-phosphatidyl-1D-myo-inositol (1-16:0, 2-18:1) transport, cytoplasm-ER membrane | 1-phosphatidyl-1D-myo-inositol (1-16:0, 2-18:1) [cytoplasm] <-> 1-phosphatidyl-1D-myo-inositol (1-16:0, 2-18:1) [endoplasmic reticulum membrane] | several | - | - | -
1-phosphatidyl-1D-myo-inositol (1-16:0, 2-18:1) transport, ER membrane-Golgi membrane | 1-phosphatidyl-1D-myo-inositol (1-16:0, 2-18:1) [endoplasmic reticulum membrane] <-> 1-phosphatidyl-1D-myo-inositol (1-16:0, 2-18:1) [Golgi membrane] | several | - | - | -
inositolphosphotransferase (PI (1-16:0, 2-18:1) MIPC-A (C24)) | mannosylinositol phosphorylceramide A (C24) [Golgi] + 1-phosphatidyl-1D-myo-inositol (1-16:0, 2-18:1) [Golgi membrane] -> inositol phosphomannosylinositol phosphoceramide A (C24) [Golgi] + diglyceride (1-16:0, 2-18:1) [Golgi membrane] | several | 2.-.-.- | IPT1 [YDR072C] | 18296751, 9368028
inositolphosphotransferase (PI (1-16:0, 2-18:1) MIPC-A (C26)) | mannosylinositol phosphorylceramide A (C26) [Golgi] + 1-phosphatidyl-1D-myo-inositol (1-16:0, 2-18:1) [Golgi membrane] -> inositol phosphomannosylinositol phosphoceramide A (C26) [Golgi] + diglyceride (1-16:0, 2-18:1) [Golgi membrane] | several | 2.-.-.- | IPT1 [YDR072C] | 18296751, 9368028
inositolphosphotransferase (PI (1-16:0, 2-18:1) MIPC-B' (C24)) | mannosylinositol phosphorylceramide B' (C24) [Golgi] + 1-phosphatidyl-1D-myo-inositol (1-16:0, 2-18:1) [Golgi membrane] -> inositol phosphomannosylinositol phosphoceramide B' (C24) [Golgi] + diglyceride (1-16:0, 2-18:1) [Golgi membrane] | several | 2.-.-.- | IPT1 [YDR072C] | 18296751, 9368028
inositolphosphotransferase (PI (1-16:0, 2-18:1) MIPC-B' (C26)) | mannosylinositol phosphorylceramide B' (C26) [Golgi] + 1-phosphatidyl-1D-myo-inositol (1-16:0, 2-18:1) [Golgi membrane] -> inositol phosphomannosylinositol phosphoceramide B' (C26) [Golgi] + diglyceride (1-16:0, 2-18:1) [Golgi membrane] | several | 2.-.-.- | IPT1 [YDR072C] | 18296751, 9368028
inositolphosphotransferase (PI (1-16:0, 2-18:1) MIPC-B (C24)) | mannosylinositol phosphorylceramide B (C24) [Golgi] + 1-phosphatidyl-1D-myo-inositol (1-16:0, 2-18:1) [Golgi membrane] -> inositol phosphomannosylinositol phosphoceramide B (C24) [Golgi] + diglyceride (1-16:0, 2-18:1) [Golgi membrane] | several | 2.-.-.- | IPT1 [YDR072C] | 18296751, 9368028
inositolphosphotransferase (PI (1-16:0, 2-18:1) MIPC-B (C26)) | mannosylinositol phosphorylceramide B (C26) [Golgi] + 1-phosphatidyl-1D-myo-inositol (1-16:0, 2-18:1) [Golgi membrane] -> inositol phosphomannosylinositol phosphoceramide B (C26) [Golgi] + diglyceride (1-16:0, 2-18:1) [Golgi membrane] | several | 2.-.-.- | IPT1 [YDR072C] | 18296751, 9368028
inositolphosphotransferase (PI (1-16:0, 2-18:1) MIPC-C (C24)) | mannosylinositol phosphorylceramide C (C24) [Golgi] + 1-phosphatidyl-1D-myo-inositol (1-16:0, 2-18:1) [Golgi membrane] -> inositol phosphomannosylinositol phosphoceramide C (C24) [Golgi] + diglyceride (1-16:0, 2-18:1) [Golgi membrane] | several | 2.-.-.- | IPT1 [YDR072C] | 18296751, 9368028
inositolphosphotransferase (PI (1-16:0, 2-18:1) MIPC-C (C26)) | mannosylinositol phosphorylceramide C (C26) [Golgi] + 1-phosphatidyl-1D-myo-inositol (1-16:0, 2-18:1) [Golgi membrane] -> inositol phosphomannosylinositol phosphoceramide C (C26) [Golgi] + diglyceride (1-16:0, 2-18:1) [Golgi membrane] | several | 2.-.-.- | IPT1 [YDR072C] | 18296751, 9368028
inositolphosphotransferase (PI (1-16:0, 2-18:1) MIPC-D (C24)) | mannosylinositol phosphorylceramide D (C24) [Golgi] + 1-phosphatidyl-1D-myo-inositol (1-16:0, 2-18:1) [Golgi membrane] -> inositol phosphomannosylinositol phosphoceramide D (C24) [Golgi] + diglyceride (1-16:0, 2-18:1) [Golgi membrane] | several | 2.-.-.- | IPT1 [YDR072C] | 18296751, 9368028
inositolphosphotransferase (PI (1-16:0, 2-18:1) MIPC-D (C26)) | mannosylinositol phosphorylceramide D (C26) [Golgi] + 1-phosphatidyl-1D-myo-inositol (1-16:0, 2-18:1) [Golgi membrane] -> inositol phosphomannosylinositol phosphoceramide D (C26) [Golgi] + diglyceride (1-16:0, 2-18:1) [Golgi membrane] | several | 2.-.-.- | IPT1 [YDR072C] | 18296751, 9368028
IPC synthase (PI (1-16:0, 2-18:1) ceramide-1 (C24)) | ceramide-1 (C24) [Golgi] + 1-phosphatidyl-1D-myo-inositol (1-16:0, 2-18:1) [Golgi membrane] -> inositol-P-ceramide A (C24) [Golgi] + diglyceride (1-16:0, 2-18:1) [Golgi membrane] | several | 2.-.-.- | KEI1 [YDR367W] and AUR1 [YKL004W] | 18296751, 9092515
IPC synthase (PI (1-16:0, 2-18:1) ceramide-1 (C26)) | ceramide-1 (C26) [Golgi] + 1-phosphatidyl-1D-myo-inositol (1-16:0, 2-18:1) [Golgi membrane] -> inositol-P-ceramide A (C26) [Golgi] + diglyceride (1-16:0, 2-18:1) [Golgi membrane] | several | 2.-.-.- | KEI1 [YDR367W] and AUR1 [YKL004W] | 18296751, 9092515
IPC synthase (PI (1-16:0, 2-18:1) ceramide-2 (C24)) | ceramide-2 (C24) [Golgi] + 1-phosphatidyl-1D-myo-inositol (1-16:0, 2-18:1) [Golgi membrane] -> inositol-P-ceramide B (C24) [Golgi] + diglyceride (1-16:0, 2-18:1) [Golgi membrane] | several | 2.-.-.- | KEI1 [YDR367W] and AUR1 [YKL004W] | 18296751, 9092515
IPC synthase (PI (1-16:0, 2-18:1) ceramide-2 (C26)) | ceramide-2 (C26) [Golgi] + 1-phosphatidyl-1D-myo-inositol (1-16:0, 2-18:1) [Golgi membrane] -> inositol-P-ceramide B (C26) [Golgi] + diglyceride (1-16:0, 2-18:1) [Golgi membrane] | several | 2.-.-.- | KEI1 [YDR367W] and AUR1 [YKL004W] | 18296751, 9092515
IPC synthase (PI (1-16:0, 2-18:1) ceramide-4 (C24)) | ceramide-4 (C24) [Golgi] + 1-phosphatidyl-1D-myo-inositol (1-16:0, 2-18:1) [Golgi membrane] -> inositol-P-ceramide D (C24) [Golgi] + diglyceride (1-16:0, 2-18:1) [Golgi membrane] | several | 2.-.-.- | KEI1 [YDR367W] and AUR1 [YKL004W] | 18296751, 9092515
IPC synthase (PI (1-16:0, 2-18:1) ceramide-4 (C26)) | ceramide-4 (C26) [Golgi] + 1-phosphatidyl-1D-myo-inositol (1-16:0, 2-18:1) [Golgi membrane] -> inositol-P-ceramide D (C26) [Golgi] + diglyceride (1-16:0, 2-18:1) [Golgi membrane] | several | 2.-.-.- | KEI1 [YDR367W] and AUR1 [YKL004W] | 18296751, 9092515
1-phosphatidyl-1D-myo-inositol (1-16:0, 2-18:1) transport, ER membrane-vacuolar membrane | 1-phosphatidyl-1D-myo-inositol (1-16:0, 2-18:1) [endoplasmic reticulum membrane] <-> 1-phosphatidyl-1D-myo-inositol (1-16:0, 2-18:1) [vacuolar membrane] | several | - | - | -
1-phosphatidyl-1D-myo-inositol (1-16:0, 2-18:1) transport, ER membrane-cell envelope | 1-phosphatidyl-1D-myo-inositol (1-16:0, 2-18:1) [endoplasmic reticulum membrane] <-> 1-phosphatidyl-1D-myo-inositol (1-16:0, 2-18:1) [cell envelope] | several | - | - | -
1-phosphatidyl-1D-myo-inositol (1-16:0, 2-18:1) transport, ER membrane-nucleus | 1-phosphatidyl-1D-myo-inositol (1-16:0, 2-18:1) [endoplasmic reticulum membrane] <-> 1-phosphatidyl-1D-myo-inositol (1-16:0, 2-18:1) [nucleus] | several | - | - | -
1-phosphatidyl-1D-myo-inositol (1-16:1, 2-18:1) transport, cytoplasm-ER membrane | 1-phosphatidyl-1D-myo-inositol (1-16:1, 2-18:1) [cytoplasm] <-> 1-phosphatidyl-1D-myo-inositol (1-16:1, 2-18:1) [endoplasmic reticulum membrane] | several | - | - | -
1-phosphatidyl-1D-myo-inositol (1-16:1, 2-18:1) transport, ER membrane-Golgi membrane | 1-phosphatidyl-1D-myo-inositol (1-16:1, 2-18:1) [endoplasmic reticulum membrane] <-> 1-phosphatidyl-1D-myo-inositol (1-16:1, 2-18:1) [Golgi membrane] | several | - | - | -
inositolphosphotransferase (PI (1-16:1, 2-18:1) MIPC-A (C24)) | mannosylinositol phosphorylceramide A (C24) [Golgi] + 1-phosphatidyl-1D-myo-inositol (1-16:1, 2-18:1) [Golgi membrane] -> inositol phosphomannosylinositol phosphoceramide A (C24) [Golgi] + diglyceride (1-16:1, 2-18:1) [Golgi membrane] | several | 2.-.-.- | IPT1 [YDR072C] | 18296751, 9368028
inositolphosphotransferase (PI (1-16:1, 2-18:1) MIPC-A (C26)) | mannosylinositol phosphorylceramide A (C26) [Golgi] + 1-phosphatidyl-1D-myo-inositol (1-16:1, 2-18:1) [Golgi membrane] -> inositol phosphomannosylinositol phosphoceramide A (C26) [Golgi] + diglyceride (1-16:1, 2-18:1) [Golgi membrane] | several | 2.-.-.- | IPT1 [YDR072C] | 18296751, 9368028
inositolphosphotransferase (PI (1-16:1, 2-18:1) MIPC-B' (C24)) | mannosylinositol phosphorylceramide B' (C24) [Golgi] + 1-phosphatidyl-1D-myo-inositol (1-16:1, 2-18:1) [Golgi membrane] -> inositol phosphomannosylinositol phosphoceramide B' (C24) [Golgi] + diglyceride (1-16:1, 2-18:1) [Golgi membrane] | several | 2.-.-.- | IPT1 [YDR072C] | 18296751, 9368028
inositolphosphotransferase (PI (1-16:1, 2-18:1) MIPC-B' (C26)) | mannosylinositol phosphorylceramide B' (C26) [Golgi] + 1-phosphatidyl-1D-myo-inositol (1-16:1, 2-18:1) [Golgi membrane] -> inositol phosphomannosylinositol phosphoceramide B' (C26) [Golgi] + diglyceride (1-16:1, 2-18:1) [Golgi membrane] | several | 2.-.-.- | IPT1 [YDR072C] | 18296751, 9368028
inositolphosphotransferase (PI (1-16:1, 2-18:1) MIPC-B (C24)) | mannosylinositol phosphorylceramide B (C24) [Golgi] + 1-phosphatidyl-1D-myo-inositol (1-16:1, 2-18:1) [Golgi membrane] -> inositol phosphomannosylinositol phosphoceramide B (C24) [Golgi] + diglyceride (1-16:1, 2-18:1) [Golgi membrane] | several | 2.-.-.- | IPT1 [YDR072C] | 18296751, 9368028
inositolphosphotransferase (PI (1-16:1, 2-18:1) MIPC-B (C26)) | mannosylinositol phosphorylceramide B (C26) [Golgi] + 1-phosphatidyl-1D-myo-inositol (1-16:1, 2-18:1) [Golgi membrane] -> inositol phosphomannosylinositol phosphoceramide B (C26) [Golgi] + diglyceride (1-16:1, 2-18:1) [Golgi membrane] | several | 2.-.-.- | IPT1 [YDR072C] | 18296751, 9368028
inositolphosphotransferase (PI (1-16:1, 2-18:1) MIPC-C (C24)) | mannosylinositol phosphorylceramide C (C24) [Golgi] + 1-phosphatidyl-1D-myo-inositol (1-16:1, 2-18:1) [Golgi membrane] -> inositol phosphomannosylinositol phosphoceramide C (C24) [Golgi] + diglyceride (1-16:1, 2-18:1) [Golgi membrane] | several | 2.-.-.- | IPT1 [YDR072C] | 18296751, 9368028
inositolphosphotransferase (PI (1-16:1, 2-18:1) MIPC-C (C26)) | mannosylinositol phosphorylceramide C (C26) [Golgi] + 1-phosphatidyl-1D-myo-inositol (1-16:1, 2-18:1) [Golgi membrane] -> inositol phosphomannosylinositol phosphoceramide C (C26) [Golgi] + diglyceride (1-16:1, 2-18:1) [Golgi membrane] | several | 2.-.-.- | IPT1 [YDR072C] | 18296751, 9368028
inositolphosphotransferase (PI (1-16:1, 2-18:1) MIPC-D (C24)) | mannosylinositol phosphorylceramide D (C24) [Golgi] + 1-phosphatidyl-1D-myo-inositol (1-16:1, 2-18:1) [Golgi membrane] -> inositol phosphomannosylinositol phosphoceramide D (C24) [Golgi] + diglyceride (1-16:1, 2-18:1) [Golgi membrane] | several | 2.-.-.- | IPT1 [YDR072C] | 18296751, 9368028
inositolphosphotransferase (PI (1-16:1, 2-18:1) MIPC-D (C26)) | mannosylinositol phosphorylceramide D (C26) [Golgi] + 1-phosphatidyl-1D-myo-inositol (1-16:1, 2-18:1) [Golgi membrane] -> inositol phosphomannosylinositol phosphoceramide D (C26) [Golgi] + diglyceride (1-16:1, 2-18:1) [Golgi membrane] | several | 2.-.-.- | IPT1 [YDR072C] | 18296751, 9368028
IPC synthase (PI (1-16:1, 2-18:1) ceramide-1 (C24)) | ceramide-1 (C24) [Golgi] + 1-phosphatidyl-1D-myo-inositol (1-16:1, 2-18:1) [Golgi membrane] -> inositol-P-ceramide A (C24) [Golgi] + diglyceride (1-16:1, 2-18:1) [Golgi membrane] | several | 2.-.-.- | KEI1 [YDR367W] and AUR1 [YKL004W] | 18296751, 9092515
IPC synthase (PI (1-16:1, 2-18:1) ceramide-1 (C26)) | ceramide-1 (C26) [Golgi] + 1-phosphatidyl-1D-myo-inositol (1-16:1, 2-18:1) [Golgi membrane] -> inositol-P-ceramide A (C26) [Golgi] + diglyceride (1-16:1, 2-18:1) [Golgi membrane] | several | 2.-.-.- | KEI1 [YDR367W] and AUR1 [YKL004W] | 18296751, 9092515
IPC synthase (PI (1-16:1, 2-18:1) ceramide-2 (C24)) | ceramide-2 (C24) [Golgi] + 1-phosphatidyl-1D-myo-inositol (1-16:1, 2-18:1) [Golgi membrane] -> inositol-P-ceramide B (C24) [Golgi] + diglyceride (1-16:1, 2-18:1) [Golgi membrane] | several | 2.-.-.- | KEI1 [YDR367W] and AUR1 [YKL004W] | 18296751, 9092515
IPC synthase (PI (1-16:1, 2-18:1) ceramide-2 (C26)) | ceramide-2 (C26) [Golgi] + 1-phosphatidyl-1D-myo-inositol (1-16:1, 2-18:1) [Golgi membrane] -> inositol-P-ceramide B (C26) [Golgi] + diglyceride (1-16:1, 2-18:1) [Golgi membrane] | several | 2.-.-.- | KEI1 [YDR367W] and AUR1 [YKL004W] | 18296751, 9092515
IPC synthase (PI (1-16:1, 2-18:1) ceramide-4 (C24)) | ceramide-4 (C24) [Golgi] + 1-phosphatidyl-1D-myo-inositol (1-16:1, 2-18:1) [Golgi membrane] -> inositol-P-ceramide D (C24) [Golgi] + diglyceride (1-16:1, 2-18:1) [Golgi membrane] | several | 2.-.-.- | KEI1 [YDR367W] and AUR1 [YKL004W] | 18296751, 9092515
IPC synthase (PI (1-16:1, 2-18:1) ceramide-4 (C26)) | ceramide-4 (C26) [Golgi] + 1-phosphatidyl-1D-myo-inositol (1-16:1, 2-18:1) [Golgi membrane] -> inositol-P-ceramide D (C26) [Golgi] + diglyceride (1-16:1, 2-18:1) [Golgi membrane] | several | 2.-.-.- | KEI1 [YDR367W] and AUR1 [YKL004W] | 18296751, 9092515
1-phosphatidyl-1D-myo-inositol (1-16:1, 2-18:1) transport, ER membrane-vacuolar membrane | 1-phosphatidyl-1D-myo-inositol (1-16:1, 2-18:1) [endoplasmic reticulum membrane] <-> 1-phosphatidyl-1D-myo-inositol (1-16:1, 2-18:1) [vacuolar membrane] | several | - | - | -
1-phosphatidyl-1D-myo-inositol (1-16:1, 2-18:1) transport, ER membrane-cell envelope | 1-phosphatidyl-1D-myo-inositol (1-16:1, 2-18:1) [endoplasmic reticulum membrane] <-> 1-phosphatidyl-1D-myo-inositol (1-16:1, 2-18:1) [cell envelope] | several | - | - | -
1-phosphatidyl-1D-myo-inositol (1-16:1, 2-18:1) transport, ER membrane-nucleus | 1-phosphatidyl-1D-myo-inositol (1-16:1, 2-18:1) [endoplasmic reticulum membrane] <-> 1-phosphatidyl-1D-myo-inositol (1-16:1, 2-18:1) [nucleus] | several | - | - | -
1-phosphatidyl-1D-myo-inositol (1-18:0, 2-18:1) transport, cytoplasm-ER membrane | 1-phosphatidyl-1D-myo-inositol (1-18:0, 2-18:1) [cytoplasm] <-> 1-phosphatidyl-1D-myo-inositol (1-18:0, 2-18:1) [endoplasmic reticulum membrane] | several | - | - | -
1-phosphatidyl-1D-myo-inositol (1-18:0, 2-18:1) transport, ER membrane-Golgi membrane | 1-phosphatidyl-1D-myo-inositol (1-18:0, 2-18:1) [endoplasmic reticulum membrane] <-> 1-phosphatidyl-1D-myo-inositol (1-18:0, 2-18:1) [Golgi membrane] | several | - | - | -
inositolphosphotransferase (PI (1-18:0, 2-18:1) MIPC-A (C24)) | mannosylinositol phosphorylceramide A (C24) [Golgi] + 1-phosphatidyl-1D-myo-inositol (1-18:0, 2-18:1) [Golgi membrane] -> inositol phosphomannosylinositol phosphoceramide A (C24) [Golgi] + diglyceride (1-18:0, 2-18:1) [Golgi membrane] | several | 2.-.-.- | IPT1 [YDR072C] | 18296751, 9368028
inositolphosphotransferase (PI (1-18:0, 2-18:1) MIPC-A (C26)) | mannosylinositol phosphorylceramide A (C26) [Golgi] + 1-phosphatidyl-1D-myo-inositol (1-18:0, 2-18:1) [Golgi membrane] -> inositol phosphomannosylinositol phosphoceramide A (C26) [Golgi] + diglyceride (1-18:0, 2-18:1) [Golgi membrane] | several | 2.-.-.- | IPT1 [YDR072C] | 18296751, 9368028
inositolphosphotransferase (PI (1-18:0, 2-18:1) MIPC-B' (C24)) | mannosylinositol phosphorylceramide B' (C24) [Golgi] + 1-phosphatidyl-1D-myo-inositol (1-18:0, 2-18:1) [Golgi membrane] -> inositol phosphomannosylinositol phosphoceramide B' (C24) [Golgi] + diglyceride (1-18:0, 2-18:1) [Golgi membrane] | several | 2.-.-.- | IPT1 [YDR072C] | 18296751, 9368028
inositolphosphotransferase (PI (1-18:0, 2-18:1) MIPC-B' (C26)) | mannosylinositol phosphorylceramide B' (C26) [Golgi] + 1-phosphatidyl-1D-myo-inositol (1-18:0, 2-18:1) [Golgi membrane] -> inositol phosphomannosylinositol phosphoceramide B' (C26) [Golgi] + diglyceride (1-18:0, 2-18:1) [Golgi membrane] | several | 2.-.-.- | IPT1 [YDR072C] | 18296751, 9368028
inositolphosphotransferase (PI (1-18:0, 2-18:1) MIPC-B (C24)) | mannosylinositol phosphorylceramide B (C24) [Golgi] + 1-phosphatidyl-1D-myo-inositol (1-18:0, 2-18:1) [Golgi membrane] -> inositol phosphomannosylinositol phosphoceramide B (C24) [Golgi] + diglyceride (1-18:0, 2-18:1) [Golgi membrane] | several | 2.-.-.- | IPT1 [YDR072C] | 18296751, 9368028
inositolphosphotransferase (PI (1-18:0, 2-18:1) MIPC-B (C26)) | mannosylinositol phosphorylceramide B (C26) [Golgi] + 1-phosphatidyl-1D-myo-inositol (1-18:0, 2-18:1) [Golgi membrane] -> inositol phosphomannosylinositol phosphoceramide B (C26) [Golgi] + diglyceride (1-18:0, 2-18:1) [Golgi membrane] | several | 2.-.-.- | IPT1 [YDR072C] | 18296751, 9368028
inositolphosphotransferase (PI (1-18:0, 2-18:1) MIPC-C (C24)) | mannosylinositol phosphorylceramide C (C24) [Golgi] + 1-phosphatidyl-1D-myo-inositol (1-18:0, 2-18:1) [Golgi membrane] -> inositol phosphomannosylinositol phosphoceramide C (C24) [Golgi] + diglyceride (1-18:0, 2-18:1) [Golgi membrane] | several | 2.-.-.- | IPT1 [YDR072C] | 18296751, 9368028
inositolphosphotransferase (PI (1-18:0, 2-18:1) MIPC-C (C26)) | mannosylinositol phosphorylceramide C (C26) [Golgi] + 1-phosphatidyl-1D-myo-inositol (1-18:0, 2-18:1) [Golgi membrane] -> inositol phosphomannosylinositol phosphoceramide C (C26) [Golgi] + diglyceride (1-18:0, 2-18:1) [Golgi membrane] | several | 2.-.-.- | IPT1 [YDR072C] | 18296751, 9368028
inositolphosphotransferase (PI (1-18:0, 2-18:1) MIPC-D (C24)) | mannosylinositol phosphorylceramide D (C24) [Golgi] + 1-phosphatidyl-1D-myo-inositol (1-18:0, 2-18:1) [Golgi membrane] -> inositol phosphomannosylinositol phosphoceramide D (C24) [Golgi] + diglyceride (1-18:0, 2-18:1) [Golgi membrane] | several | 2.-.-.- | IPT1 [YDR072C] | 18296751, 9368028
inositolphosphotransferase (PI (1-18:0, 2-18:1) MIPC-D (C26)) | mannosylinositol phosphorylceramide D (C26) [Golgi] + 1-phosphatidyl-1D-myo-inositol (1-18:0, 2-18:1) [Golgi membrane] -> inositol phosphomannosylinositol phosphoceramide D (C26) [Golgi] + diglyceride (1-18:0, 2-18:1) [Golgi membrane] | several | 2.-.-.- | IPT1 [YDR072C] | 18296751, 9368028
IPC synthase (PI (1-18:0, 2-18:1) ceramide-1 (C24)) | ceramide-1 (C24) [Golgi] + 1-phosphatidyl-1D-myo-inositol (1-18:0, 2-18:1) [Golgi membrane] -> inositol-P-ceramide A (C24) [Golgi] + diglyceride (1-18:0, 2-18:1) [Golgi membrane] | several | 2.-.-.- | KEI1 [YDR367W] and AUR1 [YKL004W] | 18296751, 9092515
IPC synthase (PI (1-18:0, 2-18:1) ceramide-1 (C26)) | ceramide-1 (C26) [Golgi] + 1-phosphatidyl-1D-myo-inositol (1-18:0, 2-18:1) [Golgi membrane] -> inositol-P-ceramide A (C26) [Golgi] + diglyceride (1-18:0, 2-18:1) [Golgi membrane] | several | 2.-.-.- | KEI1 [YDR367W] and AUR1 [YKL004W] | 18296751, 9092515
IPC synthase (PI (1-18:0, 2-18:1) ceramide-2 (C24)) | ceramide-2 (C24) [Golgi] + 1-phosphatidyl-1D-myo-inositol (1-18:0, 2-18:1) [Golgi membrane] -> inositol-P-ceramide B (C24) [Golgi] + diglyceride (1-18:0, 2-18:1) [Golgi membrane] | several | 2.-.-.- | KEI1 [YDR367W] and AUR1 [YKL004W] | 18296751, 9092515

Subsystem: Transport